ecModel_batch (SysBioChalmers/EnzymeConstrained_humanModels): Estrogen metabolism (part 2 of 4)
Organism: Homo sapiens
794 reactions and 32 genes.

212. (reversible) (No13) (HMR_2106_REVNo13)
   2.8935e-08 prot_P28161 [extracellular] + pmet_HMR_2106_REV [cytosol] => 17beta-estradiol-2,3-quinone [cytosol] + GSH [cytosol]
   Genes: GSTM2

213. (No2) (HMR_2106No2)
   2.0276e-07 prot_Q9H4Y5 [extracellular] + pmet_HMR_2106 [cytosol] => 2-hydroxy-17beta-estradiol-4-S-glutathione [cytosol]
   Genes: GSTO2

214. (No3) (HMR_2106No3)
   2.0276e-07 prot_P09211 [extracellular] + pmet_HMR_2106 [cytosol] => 2-hydroxy-17beta-estradiol-4-S-glutathione [cytosol]
   Genes: GSTP1

215. (No4) (HMR_2106No4)
   2.0276e-07 prot_Q99735 [extracellular] + pmet_HMR_2106 [cytosol] => 2-hydroxy-17beta-estradiol-4-S-glutathione [cytosol]
   Genes: MGST2

216. (No5) (HMR_2106No5)
   2.0276e-07 prot_O43708 [extracellular] + pmet_HMR_2106 [cytosol] => 2-hydroxy-17beta-estradiol-4-S-glutathione [cytosol]
   Genes: GSTZ1

217. (No6) (HMR_2106No6)
   2.0276e-07 prot_P0CG30 [extracellular] + pmet_HMR_2106 [cytosol] => 2-hydroxy-17beta-estradiol-4-S-glutathione [cytosol]
   Genes: GSTT2B

218. (No7) (HMR_2106No7)
   2.0276e-07 prot_P21266 [extracellular] + pmet_HMR_2106 [cytosol] => 2-hydroxy-17beta-estradiol-4-S-glutathione [cytosol]
   Genes: GSTM3

219. (No8) (HMR_2106No8)
   2.0276e-07 prot_O14880 [extracellular] + pmet_HMR_2106 [cytosol] => 2-hydroxy-17beta-estradiol-4-S-glutathione [cytosol]
   Genes: MGST3

220. (No9) (HMR_2106No9)
   2.0276e-07 prot_P78417 [extracellular] + pmet_HMR_2106 [cytosol] => 2-hydroxy-17beta-estradiol-4-S-glutathione [cytosol]
   Genes: GSTO1

221. (No10) (HMR_2106No10)
   2.0276e-07 prot_Q03013 [extracellular] + pmet_HMR_2106 [cytosol] => 2-hydroxy-17beta-estradiol-4-S-glutathione [cytosol]
   Genes: GSTM4

222. (No11) (HMR_2106No11)
   2.0276e-07 prot_O15217 [extracellular] + pmet_HMR_2106 [cytosol] => 2-hydroxy-17beta-estradiol-4-S-glutathione [cytosol]
   Genes: GSTA4

223. (No12) (HMR_2106No12)
   2.0276e-07 prot_Q9Y2Q3 [extracellular] + pmet_HMR_2106 [cytosol] => 2-hydroxy-17beta-estradiol-4-S-glutathione [cytosol]
   Genes: GSTK1

224. (No13) (HMR_2106No13)
   2.0276e-07 prot_P28161 [extracellular] + pmet_HMR_2106 [cytosol] => 2-hydroxy-17beta-estradiol-4-S-glutathione [cytosol]
   Genes: GSTM2

225. (reversible) (No2) (HMR_2095_REVNo2)
   2.8935e-08 prot_Q9H4Y5 [extracellular] + pmet_HMR_2095_REV [cytosol] => 17beta-estradiol-3,4-quinone [cytosol] + GSH [cytosol]
   Genes: GSTO2

226. (reversible) (No3) (HMR_2095_REVNo3)
   2.8935e-08 prot_P09211 [extracellular] + pmet_HMR_2095_REV [cytosol] => 17beta-estradiol-3,4-quinone [cytosol] + GSH [cytosol]
   Genes: GSTP1

227. (reversible) (No4) (HMR_2095_REVNo4)
   2.8935e-08 prot_Q99735 [extracellular] + pmet_HMR_2095_REV [cytosol] => 17beta-estradiol-3,4-quinone [cytosol] + GSH [cytosol]
   Genes: MGST2

228. (reversible) (No5) (HMR_2095_REVNo5)
   2.8935e-08 prot_O43708 [extracellular] + pmet_HMR_2095_REV [cytosol] => 17beta-estradiol-3,4-quinone [cytosol] + GSH [cytosol]
   Genes: GSTZ1

229. (reversible) (No6) (HMR_2095_REVNo6)
   2.8935e-08 prot_P0CG30 [extracellular] + pmet_HMR_2095_REV [cytosol] => 17beta-estradiol-3,4-quinone [cytosol] + GSH [cytosol]
   Genes: GSTT2B

230. (reversible) (No7) (HMR_2095_REVNo7)
   2.8935e-08 prot_P21266 [extracellular] + pmet_HMR_2095_REV [cytosol] => 17beta-estradiol-3,4-quinone [cytosol] + GSH [cytosol]
   Genes: GSTM3

231. (reversible) (No8) (HMR_2095_REVNo8)
   2.8935e-08 prot_O14880 [extracellular] + pmet_HMR_2095_REV [cytosol] => 17beta-estradiol-3,4-quinone [cytosol] + GSH [cytosol]
   Genes: MGST3

232. (reversible) (No9) (HMR_2095_REVNo9)
   2.8935e-08 prot_P78417 [extracellular] + pmet_HMR_2095_REV [cytosol] => 17beta-estradiol-3,4-quinone [cytosol] + GSH [cytosol]
   Genes: GSTO1

233. (reversible) (No10) (HMR_2095_REVNo10)
   2.8935e-08 prot_Q03013 [extracellular] + pmet_HMR_2095_REV [cytosol] => 17beta-estradiol-3,4-quinone [cytosol] + GSH [cytosol]
   Genes: GSTM4

234. (reversible) (No11) (HMR_2095_REVNo11)
   2.8935e-08 prot_O15217 [extracellular] + pmet_HMR_2095_REV [cytosol] => 17beta-estradiol-3,4-quinone [cytosol] + GSH [cytosol]
   Genes: GSTA4

235. (reversible) (No12) (HMR_2095_REVNo12)
   2.8935e-08 prot_Q9Y2Q3 [extracellular] + pmet_HMR_2095_REV [cytosol] => 17beta-estradiol-3,4-quinone [cytosol] + GSH [cytosol]
   Genes: GSTK1

236. (reversible) (No13) (HMR_2095_REVNo13)
   2.8935e-08 prot_P28161 [extracellular] + pmet_HMR_2095_REV [cytosol] => 17beta-estradiol-3,4-quinone [cytosol] + GSH [cytosol]
   Genes: GSTM2

237. (No2) (HMR_2095No2)
   2.0276e-07 prot_Q9H4Y5 [extracellular] + pmet_HMR_2095 [cytosol] => 4-hydroxy-17beta-estradiol-2-S-glutathione [cytosol]
   Genes: GSTO2

238. (No3) (HMR_2095No3)
   2.0276e-07 prot_P09211 [extracellular] + pmet_HMR_2095 [cytosol] => 4-hydroxy-17beta-estradiol-2-S-glutathione [cytosol]
   Genes: GSTP1

239. (No4) (HMR_2095No4)
   2.0276e-07 prot_Q99735 [extracellular] + pmet_HMR_2095 [cytosol] => 4-hydroxy-17beta-estradiol-2-S-glutathione [cytosol]
   Genes: MGST2

240. (No5) (HMR_2095No5)
   2.0276e-07 prot_O43708 [extracellular] + pmet_HMR_2095 [cytosol] => 4-hydroxy-17beta-estradiol-2-S-glutathione [cytosol]
   Genes: GSTZ1

241. (No6) (HMR_2095No6)
   2.0276e-07 prot_P0CG30 [extracellular] + pmet_HMR_2095 [cytosol] => 4-hydroxy-17beta-estradiol-2-S-glutathione [cytosol]
   Genes: GSTT2B

242. (No7) (HMR_2095No7)
   2.0276e-07 prot_P21266 [extracellular] + pmet_HMR_2095 [cytosol] => 4-hydroxy-17beta-estradiol-2-S-glutathione [cytosol]
   Genes: GSTM3

243. (No8) (HMR_2095No8)
   2.0276e-07 prot_O14880 [extracellular] + pmet_HMR_2095 [cytosol] => 4-hydroxy-17beta-estradiol-2-S-glutathione [cytosol]
   Genes: MGST3

244. (No9) (HMR_2095No9)
   2.0276e-07 prot_P78417 [extracellular] + pmet_HMR_2095 [cytosol] => 4-hydroxy-17beta-estradiol-2-S-glutathione [cytosol]
   Genes: GSTO1

245. (No10) (HMR_2095No10)
   2.0276e-07 prot_Q03013 [extracellular] + pmet_HMR_2095 [cytosol] => 4-hydroxy-17beta-estradiol-2-S-glutathione [cytosol]
   Genes: GSTM4

246. (No11) (HMR_2095No11)
   2.0276e-07 prot_O15217 [extracellular] + pmet_HMR_2095 [cytosol] => 4-hydroxy-17beta-estradiol-2-S-glutathione [cytosol]
   Genes: GSTA4

247. (No12) (HMR_2095No12)
   2.0276e-07 prot_Q9Y2Q3 [extracellular] + pmet_HMR_2095 [cytosol] => 4-hydroxy-17beta-estradiol-2-S-glutathione [cytosol]
   Genes: GSTK1

248. (No13) (HMR_2095No13)
   2.0276e-07 prot_P28161 [extracellular] + pmet_HMR_2095 [cytosol] => 4-hydroxy-17beta-estradiol-2-S-glutathione [cytosol]
   Genes: GSTM2

249. (No2) (HMR_2072No2)
   2.8935e-08 prot_Q9H4Y5 [extracellular] + pmet_HMR_2072 [cytosol] => estrone-2,3-quinone [cytosol] + GSH [cytosol]
   Genes: GSTO2

250. (No3) (HMR_2072No3)
   2.8935e-08 prot_P09211 [extracellular] + pmet_HMR_2072 [cytosol] => estrone-2,3-quinone [cytosol] + GSH [cytosol]
   Genes: GSTP1

251. (No4) (HMR_2072No4)
   2.8935e-08 prot_Q99735 [extracellular] + pmet_HMR_2072 [cytosol] => estrone-2,3-quinone [cytosol] + GSH [cytosol]
   Genes: MGST2

252. (No5) (HMR_2072No5)
   2.8935e-08 prot_O43708 [extracellular] + pmet_HMR_2072 [cytosol] => estrone-2,3-quinone [cytosol] + GSH [cytosol]
   Genes: GSTZ1

253. (No6) (HMR_2072No6)
   2.8935e-08 prot_P0CG30 [extracellular] + pmet_HMR_2072 [cytosol] => estrone-2,3-quinone [cytosol] + GSH [cytosol]
   Genes: GSTT2B

254. (No7) (HMR_2072No7)
   2.8935e-08 prot_P21266 [extracellular] + pmet_HMR_2072 [cytosol] => estrone-2,3-quinone [cytosol] + GSH [cytosol]
   Genes: GSTM3

255. (No8) (HMR_2072No8)
   2.8935e-08 prot_O14880 [extracellular] + pmet_HMR_2072 [cytosol] => estrone-2,3-quinone [cytosol] + GSH [cytosol]
   Genes: MGST3

256. (No9) (HMR_2072No9)
   2.8935e-08 prot_P78417 [extracellular] + pmet_HMR_2072 [cytosol] => estrone-2,3-quinone [cytosol] + GSH [cytosol]
   Genes: GSTO1

257. (No10) (HMR_2072No10)
   2.8935e-08 prot_Q03013 [extracellular] + pmet_HMR_2072 [cytosol] => estrone-2,3-quinone [cytosol] + GSH [cytosol]
   Genes: GSTM4

258. (No11) (HMR_2072No11)
   2.8935e-08 prot_O15217 [extracellular] + pmet_HMR_2072 [cytosol] => estrone-2,3-quinone [cytosol] + GSH [cytosol]
   Genes: GSTA4

259. (No12) (HMR_2072No12)
   2.8935e-08 prot_Q9Y2Q3 [extracellular] + pmet_HMR_2072 [cytosol] => estrone-2,3-quinone [cytosol] + GSH [cytosol]
   Genes: GSTK1

260. (No13) (HMR_2072No13)
   2.8935e-08 prot_P28161 [extracellular] + pmet_HMR_2072 [cytosol] => estrone-2,3-quinone [cytosol] + GSH [cytosol]
   Genes: GSTM2

261. (reversible) (No2) (HMR_2072_REVNo2)
   2.0276e-07 prot_Q9H4Y5 [extracellular] + pmet_HMR_2072_REV [cytosol] => 2-hydroxyestrone-4-S-glutathione [cytosol]
   Genes: GSTO2

262. (reversible) (No3) (HMR_2072_REVNo3)
   2.0276e-07 prot_P09211 [extracellular] + pmet_HMR_2072_REV [cytosol] => 2-hydroxyestrone-4-S-glutathione [cytosol]
   Genes: GSTP1

263. (reversible) (No4) (HMR_2072_REVNo4)
   2.0276e-07 prot_Q99735 [extracellular] + pmet_HMR_2072_REV [cytosol] => 2-hydroxyestrone-4-S-glutathione [cytosol]
   Genes: MGST2

264. (reversible) (No5) (HMR_2072_REVNo5)
   2.0276e-07 prot_O43708 [extracellular] + pmet_HMR_2072_REV [cytosol] => 2-hydroxyestrone-4-S-glutathione [cytosol]
   Genes: GSTZ1

265. (reversible) (No6) (HMR_2072_REVNo6)
   2.0276e-07 prot_P0CG30 [extracellular] + pmet_HMR_2072_REV [cytosol] => 2-hydroxyestrone-4-S-glutathione [cytosol]
   Genes: GSTT2B

266. (reversible) (No7) (HMR_2072_REVNo7)
   2.0276e-07 prot_P21266 [extracellular] + pmet_HMR_2072_REV [cytosol] => 2-hydroxyestrone-4-S-glutathione [cytosol]
   Genes: GSTM3

267. (reversible) (No8) (HMR_2072_REVNo8)
   2.0276e-07 prot_O14880 [extracellular] + pmet_HMR_2072_REV [cytosol] => 2-hydroxyestrone-4-S-glutathione [cytosol]
   Genes: MGST3

268. (reversible) (No9) (HMR_2072_REVNo9)
   2.0276e-07 prot_P78417 [extracellular] + pmet_HMR_2072_REV [cytosol] => 2-hydroxyestrone-4-S-glutathione [cytosol]
   Genes: GSTO1

269. (reversible) (No10) (HMR_2072_REVNo10)
   2.0276e-07 prot_Q03013 [extracellular] + pmet_HMR_2072_REV [cytosol] => 2-hydroxyestrone-4-S-glutathione [cytosol]
   Genes: GSTM4

270. (reversible) (No11) (HMR_2072_REVNo11)
   2.0276e-07 prot_O15217 [extracellular] + pmet_HMR_2072_REV [cytosol] => 2-hydroxyestrone-4-S-glutathione [cytosol]
   Genes: GSTA4

271. (reversible) (No12) (HMR_2072_REVNo12)
   2.0276e-07 prot_Q9Y2Q3 [extracellular] + pmet_HMR_2072_REV [cytosol] => 2-hydroxyestrone-4-S-glutathione [cytosol]
   Genes: GSTK1

272. (reversible) (No13) (HMR_2072_REVNo13)
   2.0276e-07 prot_P28161 [extracellular] + pmet_HMR_2072_REV [cytosol] => 2-hydroxyestrone-4-S-glutathione [cytosol]
   Genes: GSTM2

273. (No2) (HMR_2068No2)
   2.8935e-08 prot_Q9H4Y5 [extracellular] + pmet_HMR_2068 [cytosol] => estrone-2,3-quinone [cytosol] + GSH [cytosol]
   Genes: GSTO2

274. (No3) (HMR_2068No3)
   2.8935e-08 prot_P09211 [extracellular] + pmet_HMR_2068 [cytosol] => estrone-2,3-quinone [cytosol] + GSH [cytosol]
   Genes: GSTP1

275. (No4) (HMR_2068No4)
   2.8935e-08 prot_Q99735 [extracellular] + pmet_HMR_2068 [cytosol] => estrone-2,3-quinone [cytosol] + GSH [cytosol]
   Genes: MGST2

276. (No5) (HMR_2068No5)
   2.8935e-08 prot_O43708 [extracellular] + pmet_HMR_2068 [cytosol] => estrone-2,3-quinone [cytosol] + GSH [cytosol]
   Genes: GSTZ1

277. (No6) (HMR_2068No6)
   2.8935e-08 prot_P0CG30 [extracellular] + pmet_HMR_2068 [cytosol] => estrone-2,3-quinone [cytosol] + GSH [cytosol]
   Genes: GSTT2B

278. (No7) (HMR_2068No7)
   2.8935e-08 prot_P21266 [extracellular] + pmet_HMR_2068 [cytosol] => estrone-2,3-quinone [cytosol] + GSH [cytosol]
   Genes: GSTM3

279. (No8) (HMR_2068No8)
   2.8935e-08 prot_O14880 [extracellular] + pmet_HMR_2068 [cytosol] => estrone-2,3-quinone [cytosol] + GSH [cytosol]
   Genes: MGST3

280. (No9) (HMR_2068No9)
   2.8935e-08 prot_P78417 [extracellular] + pmet_HMR_2068 [cytosol] => estrone-2,3-quinone [cytosol] + GSH [cytosol]
   Genes: GSTO1

281. (No10) (HMR_2068No10)
   2.8935e-08 prot_Q03013 [extracellular] + pmet_HMR_2068 [cytosol] => estrone-2,3-quinone [cytosol] + GSH [cytosol]
   Genes: GSTM4

282. (No11) (HMR_2068No11)
   2.8935e-08 prot_O15217 [extracellular] + pmet_HMR_2068 [cytosol] => estrone-2,3-quinone [cytosol] + GSH [cytosol]
   Genes: GSTA4

283. (No12) (HMR_2068No12)
   2.8935e-08 prot_Q9Y2Q3 [extracellular] + pmet_HMR_2068 [cytosol] => estrone-2,3-quinone [cytosol] + GSH [cytosol]
   Genes: GSTK1

284. (No13) (HMR_2068No13)
   2.8935e-08 prot_P28161 [extracellular] + pmet_HMR_2068 [cytosol] => estrone-2,3-quinone [cytosol] + GSH [cytosol]
   Genes: GSTM2

285. (arm) (arm_HMR_2069)
   2-hydroxyestrone-1-S-glutathione => pmet_HMR_2069  (mitochondria)
   Genes: MGST1 or GSTO2 or GSTP1 or MGST2 or GSTT2 or GSTZ1 or GSTT2B or GSTM3 or MGST3 or GSTO1 or GSTM4 or GSTA4 or GSTK1 or GSTM2

286. (No1) (HMR_2069No1)
   2.8935e-08 prot_P10620 [extracellular] + pmet_HMR_2069 [mitochondria] => estrone-2,3-quinone [mitochondria] + GSH [mitochondria]
   Genes: MGST1

287. (reversible) (arm) (arm_HMR_2069_REV)
   estrone-2,3-quinone + GSH => pmet_HMR_2069_REV  (mitochondria)
   Genes: MGST1 or GSTO2 or GSTP1 or MGST2 or GSTT2 or GSTZ1 or GSTT2B or GSTM3 or MGST3 or GSTO1 or GSTM4 or GSTA4 or GSTK1 or GSTM2

288. (reversible) (No1) (HMR_2069_REVNo1)
   2.0276e-07 prot_P10620 [extracellular] + pmet_HMR_2069_REV [mitochondria] => 2-hydroxyestrone-1-S-glutathione [mitochondria]
   Genes: MGST1

289. (reversible) (No2) (HMR_2069_REVNo2)
   2.0276e-07 prot_Q9H4Y5 [extracellular] + pmet_HMR_2069_REV [mitochondria] => 2-hydroxyestrone-1-S-glutathione [mitochondria]
   Genes: GSTO2

290. (reversible) (No3) (HMR_2069_REVNo3)
   2.0276e-07 prot_P09211 [extracellular] + pmet_HMR_2069_REV [mitochondria] => 2-hydroxyestrone-1-S-glutathione [mitochondria]
   Genes: GSTP1

291. (reversible) (No4) (HMR_2069_REVNo4)
   2.0276e-07 prot_Q99735 [extracellular] + pmet_HMR_2069_REV [mitochondria] => 2-hydroxyestrone-1-S-glutathione [mitochondria]
   Genes: MGST2

292. (reversible) (No5) (HMR_2069_REVNo5)
   2.0276e-07 prot_O43708 [extracellular] + pmet_HMR_2069_REV [mitochondria] => 2-hydroxyestrone-1-S-glutathione [mitochondria]
   Genes: GSTZ1

293. (reversible) (No6) (HMR_2069_REVNo6)
   2.0276e-07 prot_P0CG30 [extracellular] + pmet_HMR_2069_REV [mitochondria] => 2-hydroxyestrone-1-S-glutathione [mitochondria]
   Genes: GSTT2B

294. (reversible) (No7) (HMR_2069_REVNo7)
   2.0276e-07 prot_P21266 [extracellular] + pmet_HMR_2069_REV [mitochondria] => 2-hydroxyestrone-1-S-glutathione [mitochondria]
   Genes: GSTM3

295. (reversible) (No8) (HMR_2069_REVNo8)
   2.0276e-07 prot_O14880 [extracellular] + pmet_HMR_2069_REV [mitochondria] => 2-hydroxyestrone-1-S-glutathione [mitochondria]
   Genes: MGST3

296. (reversible) (No9) (HMR_2069_REVNo9)
   2.0276e-07 prot_P78417 [extracellular] + pmet_HMR_2069_REV [mitochondria] => 2-hydroxyestrone-1-S-glutathione [mitochondria]
   Genes: GSTO1

297. (reversible) (No10) (HMR_2069_REVNo10)
   2.0276e-07 prot_Q03013 [extracellular] + pmet_HMR_2069_REV [mitochondria] => 2-hydroxyestrone-1-S-glutathione [mitochondria]
   Genes: GSTM4

298. (reversible) (No11) (HMR_2069_REVNo11)
   2.0276e-07 prot_O15217 [extracellular] + pmet_HMR_2069_REV [mitochondria] => 2-hydroxyestrone-1-S-glutathione [mitochondria]
   Genes: GSTA4

299. (reversible) (No12) (HMR_2069_REVNo12)
   2.0276e-07 prot_Q9Y2Q3 [extracellular] + pmet_HMR_2069_REV [mitochondria] => 2-hydroxyestrone-1-S-glutathione [mitochondria]
   Genes: GSTK1

300. (reversible) (No13) (HMR_2069_REVNo13)
   2.0276e-07 prot_P28161 [extracellular] + pmet_HMR_2069_REV [mitochondria] => 2-hydroxyestrone-1-S-glutathione [mitochondria]
   Genes: GSTM2

301. (reversible) (arm) (arm_HMR_2073_REV)
   estrone-2,3-quinone + GSH => pmet_HMR_2073_REV  (mitochondria)
   Genes: MGST1 or GSTO2 or GSTP1 or MGST2 or GSTT2 or GSTZ1 or GSTT2B or GSTM3 or MGST3 or GSTO1 or GSTM4 or GSTA4 or GSTK1 or GSTM2

302. (reversible) (No1) (HMR_2073_REVNo1)
   2.0276e-07 prot_P10620 [extracellular] + pmet_HMR_2073_REV [mitochondria] => 2-hydroxyestrone-4-S-glutathione [mitochondria]
   Genes: MGST1

303. (arm) (arm_HMR_2073)
   2-hydroxyestrone-4-S-glutathione => pmet_HMR_2073  (mitochondria)
   Genes: MGST1 or GSTO2 or GSTP1 or MGST2 or GSTT2 or GSTZ1 or GSTT2B or GSTM3 or MGST3 or GSTO1 or GSTM4 or GSTA4 or GSTK1 or GSTM2

304. (No1) (HMR_2073No1)
   2.8935e-08 prot_P10620 [extracellular] + pmet_HMR_2073 [mitochondria] => estrone-2,3-quinone [mitochondria] + GSH [mitochondria]
   Genes: MGST1

305. (arm) (arm_HMR_2096)
   17beta-estradiol-3,4-quinone + GSH => pmet_HMR_2096  (mitochondria)
   Genes: MGST1 or GSTO2 or GSTP1 or MGST2 or GSTT2 or GSTZ1 or GSTT2B or GSTM3 or MGST3 or GSTO1 or GSTM4 or GSTA4 or GSTK1 or GSTM2

306. (No1) (HMR_2096No1)
   2.0276e-07 prot_P10620 [extracellular] + pmet_HMR_2096 [mitochondria] => 4-hydroxy-17beta-estradiol-2-S-glutathione [mitochondria]
   Genes: MGST1

307. (reversible) (arm) (arm_HMR_2096_REV)
   4-hydroxy-17beta-estradiol-2-S-glutathione => pmet_HMR_2096_REV  (mitochondria)
   Genes: MGST1 or GSTO2 or GSTP1 or MGST2 or GSTT2 or GSTZ1 or GSTT2B or GSTM3 or MGST3 or GSTO1 or GSTM4 or GSTA4 or GSTK1 or GSTM2

308. (reversible) (No1) (HMR_2096_REVNo1)
   2.8935e-08 prot_P10620 [extracellular] + pmet_HMR_2096_REV [mitochondria] => 17beta-estradiol-3,4-quinone [mitochondria] + GSH [mitochondria]
   Genes: MGST1

309. (arm) (arm_HMR_2107)
   17beta-estradiol-2,3-quinone + GSH => pmet_HMR_2107  (mitochondria)
   Genes: MGST1 or GSTO2 or GSTP1 or MGST2 or GSTT2 or GSTZ1 or GSTT2B or GSTM3 or MGST3 or GSTO1 or GSTM4 or GSTA4 or GSTK1 or GSTM2

310. (No1) (HMR_2107No1)
   2.0276e-07 prot_P10620 [extracellular] + pmet_HMR_2107 [mitochondria] => 2-hydroxy-17beta-estradiol-4-S-glutathione [mitochondria]
   Genes: MGST1

311. (reversible) (arm) (arm_HMR_2107_REV)
   2-hydroxy-17beta-estradiol-4-S-glutathione => pmet_HMR_2107_REV  (mitochondria)
   Genes: MGST1 or GSTO2 or GSTP1 or MGST2 or GSTT2 or GSTZ1 or GSTT2B or GSTM3 or MGST3 or GSTO1 or GSTM4 or GSTA4 or GSTK1 or GSTM2

312. (reversible) (No1) (HMR_2107_REVNo1)
   2.8935e-08 prot_P10620 [extracellular] + pmet_HMR_2107_REV [mitochondria] => 17beta-estradiol-2,3-quinone [mitochondria] + GSH [mitochondria]
   Genes: MGST1

313. (arm) (arm_HMR_2111)
   17beta-estradiol-2,3-quinone + GSH => pmet_HMR_2111  (mitochondria)
   Genes: MGST1 or GSTO2 or GSTP1 or MGST2 or GSTT2 or GSTZ1 or GSTT2B or GSTM3 or MGST3 or GSTO1 or GSTM4 or GSTA4 or GSTK1 or GSTM2

314. (No1) (HMR_2111No1)
   2.0276e-07 prot_P10620 [extracellular] + pmet_HMR_2111 [mitochondria] => 2-hydroxy-17beta-estradiol-1-S-glutathione [mitochondria]
   Genes: MGST1

315. (reversible) (arm) (arm_HMR_2111_REV)
   2-hydroxy-17beta-estradiol-1-S-glutathione => pmet_HMR_2111_REV  (mitochondria)
   Genes: MGST1 or GSTO2 or GSTP1 or MGST2 or GSTT2 or GSTZ1 or GSTT2B or GSTM3 or MGST3 or GSTO1 or GSTM4 or GSTA4 or GSTK1 or GSTM2

316. (reversible) (No1) (HMR_2111_REVNo1)
   2.8935e-08 prot_P10620 [extracellular] + pmet_HMR_2111_REV [mitochondria] => 17beta-estradiol-2,3-quinone [mitochondria] + GSH [mitochondria]
   Genes: MGST1

317. (reversible) (arm) (arm_HMR_2084_REV)
   estrone-3,4-quinone + GSH => pmet_HMR_2084_REV  (mitochondria)
   Genes: MGST1 or GSTO2 or GSTP1 or MGST2 or GSTT2 or GSTZ1 or GSTT2B or GSTM3 or MGST3 or GSTO1 or GSTM4 or GSTA4 or GSTK1 or GSTM2

318. (reversible) (No1) (HMR_2084_REVNo1)
   2.0276e-07 prot_P10620 [extracellular] + pmet_HMR_2084_REV [mitochondria] => 4-hydroxyestrone-2-S-glutathione [mitochondria]
   Genes: MGST1

319. (arm) (arm_HMR_2084)
   4-hydroxyestrone-2-S-glutathione => pmet_HMR_2084  (mitochondria)
   Genes: MGST1 or GSTO2 or GSTP1 or MGST2 or GSTT2 or GSTZ1 or GSTT2B or GSTM3 or MGST3 or GSTO1 or GSTM4 or GSTA4 or GSTK1 or GSTM2

320. (No1) (HMR_2084No1)
   2.8935e-08 prot_P10620 [extracellular] + pmet_HMR_2084 [mitochondria] => estrone-3,4-quinone [mitochondria] + GSH [mitochondria]
   Genes: MGST1

321. (No2) (HMR_2084No2)
   2.8935e-08 prot_Q9H4Y5 [extracellular] + pmet_HMR_2084 [mitochondria] => estrone-3,4-quinone [mitochondria] + GSH [mitochondria]
   Genes: GSTO2

322. (No3) (HMR_2084No3)
   2.8935e-08 prot_P09211 [extracellular] + pmet_HMR_2084 [mitochondria] => estrone-3,4-quinone [mitochondria] + GSH [mitochondria]
   Genes: GSTP1

323. (No4) (HMR_2084No4)
   2.8935e-08 prot_Q99735 [extracellular] + pmet_HMR_2084 [mitochondria] => estrone-3,4-quinone [mitochondria] + GSH [mitochondria]
   Genes: MGST2

324. (No5) (HMR_2084No5)
   2.8935e-08 prot_O43708 [extracellular] + pmet_HMR_2084 [mitochondria] => estrone-3,4-quinone [mitochondria] + GSH [mitochondria]
   Genes: GSTZ1

325. (No6) (HMR_2084No6)
   2.8935e-08 prot_P0CG30 [extracellular] + pmet_HMR_2084 [mitochondria] => estrone-3,4-quinone [mitochondria] + GSH [mitochondria]
   Genes: GSTT2B

326. (No7) (HMR_2084No7)
   2.8935e-08 prot_P21266 [extracellular] + pmet_HMR_2084 [mitochondria] => estrone-3,4-quinone [mitochondria] + GSH [mitochondria]
   Genes: GSTM3

327. (No8) (HMR_2084No8)
   2.8935e-08 prot_O14880 [extracellular] + pmet_HMR_2084 [mitochondria] => estrone-3,4-quinone [mitochondria] + GSH [mitochondria]
   Genes: MGST3

328. (No9) (HMR_2084No9)
   2.8935e-08 prot_P78417 [extracellular] + pmet_HMR_2084 [mitochondria] => estrone-3,4-quinone [mitochondria] + GSH [mitochondria]
   Genes: GSTO1

329. (No10) (HMR_2084No10)
   2.8935e-08 prot_Q03013 [extracellular] + pmet_HMR_2084 [mitochondria] => estrone-3,4-quinone [mitochondria] + GSH [mitochondria]
   Genes: GSTM4

330. (No11) (HMR_2084No11)
   2.8935e-08 prot_O15217 [extracellular] + pmet_HMR_2084 [mitochondria] => estrone-3,4-quinone [mitochondria] + GSH [mitochondria]
   Genes: GSTA4

331. (No12) (HMR_2084No12)
   2.8935e-08 prot_Q9Y2Q3 [extracellular] + pmet_HMR_2084 [mitochondria] => estrone-3,4-quinone [mitochondria] + GSH [mitochondria]
   Genes: GSTK1

332. (No13) (HMR_2084No13)
   2.8935e-08 prot_P28161 [extracellular] + pmet_HMR_2084 [mitochondria] => estrone-3,4-quinone [mitochondria] + GSH [mitochondria]
   Genes: GSTM2

333. (reversible) (No2) (HMR_2084_REVNo2)
   2.0276e-07 prot_Q9H4Y5 [extracellular] + pmet_HMR_2084_REV [mitochondria] => 4-hydroxyestrone-2-S-glutathione [mitochondria]
   Genes: GSTO2

334. (reversible) (No3) (HMR_2084_REVNo3)
   2.0276e-07 prot_P09211 [extracellular] + pmet_HMR_2084_REV [mitochondria] => 4-hydroxyestrone-2-S-glutathione [mitochondria]
   Genes: GSTP1

335. (reversible) (No4) (HMR_2084_REVNo4)
   2.0276e-07 prot_Q99735 [extracellular] + pmet_HMR_2084_REV [mitochondria] => 4-hydroxyestrone-2-S-glutathione [mitochondria]
   Genes: MGST2

336. (reversible) (No5) (HMR_2084_REVNo5)
   2.0276e-07 prot_O43708 [extracellular] + pmet_HMR_2084_REV [mitochondria] => 4-hydroxyestrone-2-S-glutathione [mitochondria]
   Genes: GSTZ1

337. (reversible) (No6) (HMR_2084_REVNo6)
   2.0276e-07 prot_P0CG30 [extracellular] + pmet_HMR_2084_REV [mitochondria] => 4-hydroxyestrone-2-S-glutathione [mitochondria]
   Genes: GSTT2B

338. (reversible) (No7) (HMR_2084_REVNo7)
   2.0276e-07 prot_P21266 [extracellular] + pmet_HMR_2084_REV [mitochondria] => 4-hydroxyestrone-2-S-glutathione [mitochondria]
   Genes: GSTM3

339. (reversible) (No8) (HMR_2084_REVNo8)
   2.0276e-07 prot_O14880 [extracellular] + pmet_HMR_2084_REV [mitochondria] => 4-hydroxyestrone-2-S-glutathione [mitochondria]
   Genes: MGST3

340. (reversible) (No9) (HMR_2084_REVNo9)
   2.0276e-07 prot_P78417 [extracellular] + pmet_HMR_2084_REV [mitochondria] => 4-hydroxyestrone-2-S-glutathione [mitochondria]
   Genes: GSTO1

341. (reversible) (No10) (HMR_2084_REVNo10)
   2.0276e-07 prot_Q03013 [extracellular] + pmet_HMR_2084_REV [mitochondria] => 4-hydroxyestrone-2-S-glutathione [mitochondria]
   Genes: GSTM4

342. (reversible) (No11) (HMR_2084_REVNo11)
   2.0276e-07 prot_O15217 [extracellular] + pmet_HMR_2084_REV [mitochondria] => 4-hydroxyestrone-2-S-glutathione [mitochondria]
   Genes: GSTA4

343. (reversible) (No12) (HMR_2084_REVNo12)
   2.0276e-07 prot_Q9Y2Q3 [extracellular] + pmet_HMR_2084_REV [mitochondria] => 4-hydroxyestrone-2-S-glutathione [mitochondria]
   Genes: GSTK1

344. (reversible) (No13) (HMR_2084_REVNo13)
   2.0276e-07 prot_P28161 [extracellular] + pmet_HMR_2084_REV [mitochondria] => 4-hydroxyestrone-2-S-glutathione [mitochondria]
   Genes: GSTM2

345. (reversible) (No2) (HMR_2111_REVNo2)
   2.8935e-08 prot_Q9H4Y5 [extracellular] + pmet_HMR_2111_REV [mitochondria] => 17beta-estradiol-2,3-quinone [mitochondria] + GSH [mitochondria]
   Genes: GSTO2

346. (reversible) (No3) (HMR_2111_REVNo3)
   2.8935e-08 prot_P09211 [extracellular] + pmet_HMR_2111_REV [mitochondria] => 17beta-estradiol-2,3-quinone [mitochondria] + GSH [mitochondria]
   Genes: GSTP1

347. (reversible) (No4) (HMR_2111_REVNo4)
   2.8935e-08 prot_Q99735 [extracellular] + pmet_HMR_2111_REV [mitochondria] => 17beta-estradiol-2,3-quinone [mitochondria] + GSH [mitochondria]
   Genes: MGST2

348. (reversible) (No5) (HMR_2111_REVNo5)
   2.8935e-08 prot_O43708 [extracellular] + pmet_HMR_2111_REV [mitochondria] => 17beta-estradiol-2,3-quinone [mitochondria] + GSH [mitochondria]
   Genes: GSTZ1

349. (reversible) (No6) (HMR_2111_REVNo6)
   2.8935e-08 prot_P0CG30 [extracellular] + pmet_HMR_2111_REV [mitochondria] => 17beta-estradiol-2,3-quinone [mitochondria] + GSH [mitochondria]
   Genes: GSTT2B

350. (reversible) (No7) (HMR_2111_REVNo7)
   2.8935e-08 prot_P21266 [extracellular] + pmet_HMR_2111_REV [mitochondria] => 17beta-estradiol-2,3-quinone [mitochondria] + GSH [mitochondria]
   Genes: GSTM3

351. (reversible) (No8) (HMR_2111_REVNo8)
   2.8935e-08 prot_O14880 [extracellular] + pmet_HMR_2111_REV [mitochondria] => 17beta-estradiol-2,3-quinone [mitochondria] + GSH [mitochondria]
   Genes: MGST3

352. (reversible) (No9) (HMR_2111_REVNo9)
   2.8935e-08 prot_P78417 [extracellular] + pmet_HMR_2111_REV [mitochondria] => 17beta-estradiol-2,3-quinone [mitochondria] + GSH [mitochondria]
   Genes: GSTO1

353. (reversible) (No10) (HMR_2111_REVNo10)
   2.8935e-08 prot_Q03013 [extracellular] + pmet_HMR_2111_REV [mitochondria] => 17beta-estradiol-2,3-quinone [mitochondria] + GSH [mitochondria]
   Genes: GSTM4

354. (reversible) (No11) (HMR_2111_REVNo11)
   2.8935e-08 prot_O15217 [extracellular] + pmet_HMR_2111_REV [mitochondria] => 17beta-estradiol-2,3-quinone [mitochondria] + GSH [mitochondria]
   Genes: GSTA4

355. (reversible) (No12) (HMR_2111_REVNo12)
   2.8935e-08 prot_Q9Y2Q3 [extracellular] + pmet_HMR_2111_REV [mitochondria] => 17beta-estradiol-2,3-quinone [mitochondria] + GSH [mitochondria]
   Genes: GSTK1

356. (reversible) (No13) (HMR_2111_REVNo13)
   2.8935e-08 prot_P28161 [extracellular] + pmet_HMR_2111_REV [mitochondria] => 17beta-estradiol-2,3-quinone [mitochondria] + GSH [mitochondria]
   Genes: GSTM2

357. (No2) (HMR_2111No2)
   2.0276e-07 prot_Q9H4Y5 [extracellular] + pmet_HMR_2111 [mitochondria] => 2-hydroxy-17beta-estradiol-1-S-glutathione [mitochondria]
   Genes: GSTO2

358. (No3) (HMR_2111No3)
   2.0276e-07 prot_P09211 [extracellular] + pmet_HMR_2111 [mitochondria] => 2-hydroxy-17beta-estradiol-1-S-glutathione [mitochondria]
   Genes: GSTP1

359. (No4) (HMR_2111No4)
   2.0276e-07 prot_Q99735 [extracellular] + pmet_HMR_2111 [mitochondria] => 2-hydroxy-17beta-estradiol-1-S-glutathione [mitochondria]
   Genes: MGST2

360. (No5) (HMR_2111No5)
   2.0276e-07 prot_O43708 [extracellular] + pmet_HMR_2111 [mitochondria] => 2-hydroxy-17beta-estradiol-1-S-glutathione [mitochondria]
   Genes: GSTZ1

361. (No6) (HMR_2111No6)
   2.0276e-07 prot_P0CG30 [extracellular] + pmet_HMR_2111 [mitochondria] => 2-hydroxy-17beta-estradiol-1-S-glutathione [mitochondria]
   Genes: GSTT2B

362. (No7) (HMR_2111No7)
   2.0276e-07 prot_P21266 [extracellular] + pmet_HMR_2111 [mitochondria] => 2-hydroxy-17beta-estradiol-1-S-glutathione [mitochondria]
   Genes: GSTM3

363. (No8) (HMR_2111No8)
   2.0276e-07 prot_O14880 [extracellular] + pmet_HMR_2111 [mitochondria] => 2-hydroxy-17beta-estradiol-1-S-glutathione [mitochondria]
   Genes: MGST3

364. (No9) (HMR_2111No9)
   2.0276e-07 prot_P78417 [extracellular] + pmet_HMR_2111 [mitochondria] => 2-hydroxy-17beta-estradiol-1-S-glutathione [mitochondria]
   Genes: GSTO1

365. (No10) (HMR_2111No10)
   2.0276e-07 prot_Q03013 [extracellular] + pmet_HMR_2111 [mitochondria] => 2-hydroxy-17beta-estradiol-1-S-glutathione [mitochondria]
   Genes: GSTM4

366. (No11) (HMR_2111No11)
   2.0276e-07 prot_O15217 [extracellular] + pmet_HMR_2111 [mitochondria] => 2-hydroxy-17beta-estradiol-1-S-glutathione [mitochondria]
   Genes: GSTA4

367. (No12) (HMR_2111No12)
   2.0276e-07 prot_Q9Y2Q3 [extracellular] + pmet_HMR_2111 [mitochondria] => 2-hydroxy-17beta-estradiol-1-S-glutathione [mitochondria]
   Genes: GSTK1

368. (No13) (HMR_2111No13)
   2.0276e-07 prot_P28161 [extracellular] + pmet_HMR_2111 [mitochondria] => 2-hydroxy-17beta-estradiol-1-S-glutathione [mitochondria]
   Genes: GSTM2

369. (reversible) (No2) (HMR_2107_REVNo2)
   2.8935e-08 prot_Q9H4Y5 [extracellular] + pmet_HMR_2107_REV [mitochondria] => 17beta-estradiol-2,3-quinone [mitochondria] + GSH [mitochondria]
   Genes: GSTO2

370. (reversible) (No3) (HMR_2107_REVNo3)
   2.8935e-08 prot_P09211 [extracellular] + pmet_HMR_2107_REV [mitochondria] => 17beta-estradiol-2,3-quinone [mitochondria] + GSH [mitochondria]
   Genes: GSTP1

371. (reversible) (No4) (HMR_2107_REVNo4)
   2.8935e-08 prot_Q99735 [extracellular] + pmet_HMR_2107_REV [mitochondria] => 17beta-estradiol-2,3-quinone [mitochondria] + GSH [mitochondria]
   Genes: MGST2

372. (reversible) (No5) (HMR_2107_REVNo5)
   2.8935e-08 prot_O43708 [extracellular] + pmet_HMR_2107_REV [mitochondria] => 17beta-estradiol-2,3-quinone [mitochondria] + GSH [mitochondria]
   Genes: GSTZ1

373. (reversible) (No6) (HMR_2107_REVNo6)
   2.8935e-08 prot_P0CG30 [extracellular] + pmet_HMR_2107_REV [mitochondria] => 17beta-estradiol-2,3-quinone [mitochondria] + GSH [mitochondria]
   Genes: GSTT2B

374. (reversible) (No7) (HMR_2107_REVNo7)
   2.8935e-08 prot_P21266 [extracellular] + pmet_HMR_2107_REV [mitochondria] => 17beta-estradiol-2,3-quinone [mitochondria] + GSH [mitochondria]
   Genes: GSTM3

375. (reversible) (No8) (HMR_2107_REVNo8)
   2.8935e-08 prot_O14880 [extracellular] + pmet_HMR_2107_REV [mitochondria] => 17beta-estradiol-2,3-quinone [mitochondria] + GSH [mitochondria]
   Genes: MGST3

376. (reversible) (No9) (HMR_2107_REVNo9)
   2.8935e-08 prot_P78417 [extracellular] + pmet_HMR_2107_REV [mitochondria] => 17beta-estradiol-2,3-quinone [mitochondria] + GSH [mitochondria]
   Genes: GSTO1

377. (reversible) (No10) (HMR_2107_REVNo10)
   2.8935e-08 prot_Q03013 [extracellular] + pmet_HMR_2107_REV [mitochondria] => 17beta-estradiol-2,3-quinone [mitochondria] + GSH [mitochondria]
   Genes: GSTM4

378. (reversible) (No11) (HMR_2107_REVNo11)
   2.8935e-08 prot_O15217 [extracellular] + pmet_HMR_2107_REV [mitochondria] => 17beta-estradiol-2,3-quinone [mitochondria] + GSH [mitochondria]
   Genes: GSTA4

379. (reversible) (No12) (HMR_2107_REVNo12)
   2.8935e-08 prot_Q9Y2Q3 [extracellular] + pmet_HMR_2107_REV [mitochondria] => 17beta-estradiol-2,3-quinone [mitochondria] + GSH [mitochondria]
   Genes: GSTK1

380. (reversible) (No13) (HMR_2107_REVNo13)
   2.8935e-08 prot_P28161 [extracellular] + pmet_HMR_2107_REV [mitochondria] => 17beta-estradiol-2,3-quinone [mitochondria] + GSH [mitochondria]
   Genes: GSTM2

381. (No2) (HMR_2107No2)
   2.0276e-07 prot_Q9H4Y5 [extracellular] + pmet_HMR_2107 [mitochondria] => 2-hydroxy-17beta-estradiol-4-S-glutathione [mitochondria]
   Genes: GSTO2

382. (No3) (HMR_2107No3)
   2.0276e-07 prot_P09211 [extracellular] + pmet_HMR_2107 [mitochondria] => 2-hydroxy-17beta-estradiol-4-S-glutathione [mitochondria]
   Genes: GSTP1

383. (No4) (HMR_2107No4)
   2.0276e-07 prot_Q99735 [extracellular] + pmet_HMR_2107 [mitochondria] => 2-hydroxy-17beta-estradiol-4-S-glutathione [mitochondria]
   Genes: MGST2

384. (No5) (HMR_2107No5)
   2.0276e-07 prot_O43708 [extracellular] + pmet_HMR_2107 [mitochondria] => 2-hydroxy-17beta-estradiol-4-S-glutathione [mitochondria]
   Genes: GSTZ1

385. (No6) (HMR_2107No6)
   2.0276e-07 prot_P0CG30 [extracellular] + pmet_HMR_2107 [mitochondria] => 2-hydroxy-17beta-estradiol-4-S-glutathione [mitochondria]
   Genes: GSTT2B

386. (No7) (HMR_2107No7)
   2.0276e-07 prot_P21266 [extracellular] + pmet_HMR_2107 [mitochondria] => 2-hydroxy-17beta-estradiol-4-S-glutathione [mitochondria]
   Genes: GSTM3

387. (No8) (HMR_2107No8)
   2.0276e-07 prot_O14880 [extracellular] + pmet_HMR_2107 [mitochondria] => 2-hydroxy-17beta-estradiol-4-S-glutathione [mitochondria]
   Genes: MGST3

388. (No9) (HMR_2107No9)
   2.0276e-07 prot_P78417 [extracellular] + pmet_HMR_2107 [mitochondria] => 2-hydroxy-17beta-estradiol-4-S-glutathione [mitochondria]
   Genes: GSTO1

389. (No10) (HMR_2107No10)
   2.0276e-07 prot_Q03013 [extracellular] + pmet_HMR_2107 [mitochondria] => 2-hydroxy-17beta-estradiol-4-S-glutathione [mitochondria]
   Genes: GSTM4

390. (No11) (HMR_2107No11)
   2.0276e-07 prot_O15217 [extracellular] + pmet_HMR_2107 [mitochondria] => 2-hydroxy-17beta-estradiol-4-S-glutathione [mitochondria]
   Genes: GSTA4

391. (No12) (HMR_2107No12)
   2.0276e-07 prot_Q9Y2Q3 [extracellular] + pmet_HMR_2107 [mitochondria] => 2-hydroxy-17beta-estradiol-4-S-glutathione [mitochondria]
   Genes: GSTK1

392. (No13) (HMR_2107No13)
   2.0276e-07 prot_P28161 [extracellular] + pmet_HMR_2107 [mitochondria] => 2-hydroxy-17beta-estradiol-4-S-glutathione [mitochondria]
   Genes: GSTM2

393. (reversible) (No2) (HMR_2096_REVNo2)
   2.8935e-08 prot_Q9H4Y5 [extracellular] + pmet_HMR_2096_REV [mitochondria] => 17beta-estradiol-3,4-quinone [mitochondria] + GSH [mitochondria]
   Genes: GSTO2

394. (reversible) (No3) (HMR_2096_REVNo3)
   2.8935e-08 prot_P09211 [extracellular] + pmet_HMR_2096_REV [mitochondria] => 17beta-estradiol-3,4-quinone [mitochondria] + GSH [mitochondria]
   Genes: GSTP1

395. (reversible) (No4) (HMR_2096_REVNo4)
   2.8935e-08 prot_Q99735 [extracellular] + pmet_HMR_2096_REV [mitochondria] => 17beta-estradiol-3,4-quinone [mitochondria] + GSH [mitochondria]
   Genes: MGST2

396. (reversible) (No5) (HMR_2096_REVNo5)
   2.8935e-08 prot_O43708 [extracellular] + pmet_HMR_2096_REV [mitochondria] => 17beta-estradiol-3,4-quinone [mitochondria] + GSH [mitochondria]
   Genes: GSTZ1

397. (reversible) (No6) (HMR_2096_REVNo6)
   2.8935e-08 prot_P0CG30 [extracellular] + pmet_HMR_2096_REV [mitochondria] => 17beta-estradiol-3,4-quinone [mitochondria] + GSH [mitochondria]
   Genes: GSTT2B

398. (reversible) (No7) (HMR_2096_REVNo7)
   2.8935e-08 prot_P21266 [extracellular] + pmet_HMR_2096_REV [mitochondria] => 17beta-estradiol-3,4-quinone [mitochondria] + GSH [mitochondria]
   Genes: GSTM3

399. (reversible) (No8) (HMR_2096_REVNo8)
   2.8935e-08 prot_O14880 [extracellular] + pmet_HMR_2096_REV [mitochondria] => 17beta-estradiol-3,4-quinone [mitochondria] + GSH [mitochondria]
   Genes: MGST3

400. (reversible) (No9) (HMR_2096_REVNo9)
   2.8935e-08 prot_P78417 [extracellular] + pmet_HMR_2096_REV [mitochondria] => 17beta-estradiol-3,4-quinone [mitochondria] + GSH [mitochondria]
   Genes: GSTO1

401. (reversible) (No10) (HMR_2096_REVNo10)
   2.8935e-08 prot_Q03013 [extracellular] + pmet_HMR_2096_REV [mitochondria] => 17beta-estradiol-3,4-quinone [mitochondria] + GSH [mitochondria]
   Genes: GSTM4

402. (reversible) (No11) (HMR_2096_REVNo11)
   2.8935e-08 prot_O15217 [extracellular] + pmet_HMR_2096_REV [mitochondria] => 17beta-estradiol-3,4-quinone [mitochondria] + GSH [mitochondria]
   Genes: GSTA4

403. (reversible) (No12) (HMR_2096_REVNo12)
   2.8935e-08 prot_Q9Y2Q3 [extracellular] + pmet_HMR_2096_REV [mitochondria] => 17beta-estradiol-3,4-quinone [mitochondria] + GSH [mitochondria]
   Genes: GSTK1

404. (reversible) (No13) (HMR_2096_REVNo13)
   2.8935e-08 prot_P28161 [extracellular] + pmet_HMR_2096_REV [mitochondria] => 17beta-estradiol-3,4-quinone [mitochondria] + GSH [mitochondria]
   Genes: GSTM2

405. (No2) (HMR_2096No2)
   2.0276e-07 prot_Q9H4Y5 [extracellular] + pmet_HMR_2096 [mitochondria] => 4-hydroxy-17beta-estradiol-2-S-glutathione [mitochondria]
   Genes: GSTO2

406. (No3) (HMR_2096No3)
   2.0276e-07 prot_P09211 [extracellular] + pmet_HMR_2096 [mitochondria] => 4-hydroxy-17beta-estradiol-2-S-glutathione [mitochondria]
   Genes: GSTP1

407. (No4) (HMR_2096No4)
   2.0276e-07 prot_Q99735 [extracellular] + pmet_HMR_2096 [mitochondria] => 4-hydroxy-17beta-estradiol-2-S-glutathione [mitochondria]
   Genes: MGST2

408. (No5) (HMR_2096No5)
   2.0276e-07 prot_O43708 [extracellular] + pmet_HMR_2096 [mitochondria] => 4-hydroxy-17beta-estradiol-2-S-glutathione [mitochondria]
   Genes: GSTZ1

409. (No6) (HMR_2096No6)
   2.0276e-07 prot_P0CG30 [extracellular] + pmet_HMR_2096 [mitochondria] => 4-hydroxy-17beta-estradiol-2-S-glutathione [mitochondria]
   Genes: GSTT2B

410. (No7) (HMR_2096No7)
   2.0276e-07 prot_P21266 [extracellular] + pmet_HMR_2096 [mitochondria] => 4-hydroxy-17beta-estradiol-2-S-glutathione [mitochondria]
   Genes: GSTM3

411. (No8) (HMR_2096No8)
   2.0276e-07 prot_O14880 [extracellular] + pmet_HMR_2096 [mitochondria] => 4-hydroxy-17beta-estradiol-2-S-glutathione [mitochondria]
   Genes: MGST3

412. (No9) (HMR_2096No9)
   2.0276e-07 prot_P78417 [extracellular] + pmet_HMR_2096 [mitochondria] => 4-hydroxy-17beta-estradiol-2-S-glutathione [mitochondria]
   Genes: GSTO1

413. (No10) (HMR_2096No10)
   2.0276e-07 prot_Q03013 [extracellular] + pmet_HMR_2096 [mitochondria] => 4-hydroxy-17beta-estradiol-2-S-glutathione [mitochondria]
   Genes: GSTM4

414. (No11) (HMR_2096No11)
   2.0276e-07 prot_O15217 [extracellular] + pmet_HMR_2096 [mitochondria] => 4-hydroxy-17beta-estradiol-2-S-glutathione [mitochondria]
   Genes: GSTA4